iYL1228 strain model KP12771: tRNA charging
Organism: Klebsiella pneumoniae strain KP12771
20 reactions and 21 genes.

1. Arginyl-tRNA synthetase (ARGTRS), EC 6.1.1.19
   L-Arginine + ATP C10H12N5O13P3 + TRNA(Arg) → AMP C10H12N5O7P + L-Arginyl-tRNA(Arg) + Diphosphate  (cytosol)
   Genes: argS [KPN_02388]

2. Asparaginyl-tRNA synthetase (ASNTRS), EC 6.1.1.22
   L-Asparagine + ATP C10H12N5O13P3 + TRNA Asn C10H17O10PR2 → AMP C10H12N5O7P + L-Asparaginyl-tRNA(Asn) + Diphosphate  (cytosol)
   Genes: asnS [KPN_00961]

3. Aspartyl-tRNA synthetase (ASPTRS), EC 6.1.1.12, 6.1.1.23
   L-Aspartate + ATP C10H12N5O13P3 + TRNA(Asp) → AMP C10H12N5O7P + L-Aspartyl-tRNA(Asp) + Diphosphate  (cytosol)
   Genes: aspS [KPN_02380]

4. Cysteinyl-tRNA synthetase (CYSTRS), EC 6.1.1.15, 6.1.1.16
   ATP C10H12N5O13P3 + L-Cysteine + TRNA(Cys) → AMP C10H12N5O7P + L-Cysteinyl-tRNA(Cys) + Diphosphate  (cytosol)
   Genes: cysS [KPN_00482]

5. Methionyl-tRNA formyltransferase (FMETTRS), EC 2.1.2.9
   10-Formyltetrahydrofolate + L-Methionyl-tRNA (Met) → N-Formylmethionyl-tRNA + H+ + 5,6,7,8-Tetrahydrofolate  (cytosol)
   Genes: fmt [KPN_03688]

6. Glutaminyl-tRNA synthetase (GLNTRS), EC 6.1.1.18
   ATP C10H12N5O13P3 + L-Glutamine + TRNA(Gln) → AMP C10H12N5O7P + L-Glutaminyl-tRNA(Gln) + Diphosphate  (cytosol)
   Genes: glnS [KPN_00701]

7. Glycyl-tRNA synthetase (GLYTRS), EC 6.1.1.14
   ATP C10H12N5O13P3 + Glycine + TRNA(Gly) → AMP C10H12N5O7P + Glycyl-tRNA(Gly) + Diphosphate  (cytosol)
   Genes: glyS [KPN_03922] and glyQ [KPN_03923]

8. Histidyl-tRNA synthetase (HISTRS), EC 6.1.1.21
   ATP C10H12N5O13P3 + L-Histidine + TRNA(His) → AMP C10H12N5O7P + L-Histidyl-tRNA(His) + Diphosphate  (cytosol)
   Genes: hisS [KPN_02844]

9. Isoleucyl-tRNA synthetase (ILETRS), EC 6.1.1.5
   ATP C10H12N5O13P3 + L-Isoleucine + TRNA(Ile) → AMP C10H12N5O7P + L-Isoleucyl-tRNA(Ile) + Diphosphate  (cytosol)
   Genes: ileS [KPN_00021]

10. Leucyl-tRNA synthetase (LEUTRS), EC 6.1.1.4
   ATP C10H12N5O13P3 + L-Leucine + TRNA(Leu) → AMP C10H12N5O7P + L-Leucyl-tRNA(Leu) + Diphosphate  (cytosol)
   Genes: leuS [KPN_00674]

11. Lysyl-tRNA synthetase (LYSTRS), EC 6.1.1.6
   ATP C10H12N5O13P3 + L-Lysine + TRNA(Lys) → AMP C10H12N5O7P + L-Lysine-tRNA (Lys) + Diphosphate  (cytosol)
   Genes: lysS [KPN_00502] or lysS [KPN_03318]

12. Phenylalanyl-tRNA synthetase (PHETRS), EC 6.1.1.20
   ATP C10H12N5O13P3 + L-Phenylalanine + TRNA(Phe) → AMP C10H12N5O7P + L-Phenylalanyl-tRNA(Phe) + Diphosphate  (cytosol)
   Genes: pheT [KPN_02175] and pheS [KPN_02176]

13. Prolyl-tRNA synthetase (PROTRS), EC 6.1.1.15
   ATP C10H12N5O13P3 + L-Proline + TRNA(Pro) → AMP C10H12N5O7P + Diphosphate + L-Prolyl-tRNA(Pro)  (cytosol)
   Genes: proS [KPN_00208]

14. Seryl-tRNA synthetase (SERTRS), EC 6.1.1.11
   ATP C10H12N5O13P3 + L-Serine + TRNA(Ser) → AMP C10H12N5O7P + Diphosphate + L-Seryl-tRNA(Ser)  (cytosol)
   Genes: serS [KPN_00925]

15. Seryl-tRNA synthetase (selenocystein) (SERTRS2), EC 6.1.1.11
   ATP C10H12N5O13P3 + L-Serine + TRNA(SeCys) → AMP C10H12N5O7P + Diphosphate + L-Seryl-tRNA(Sec)  (cytosol)
   Genes: serS [KPN_00925]

16. Selenocysteine synthase (SELCYSS), EC 2.9.1.1
   Selenophosphate + L-Seryl-tRNA(Sec) → H+ + Phosphate + L-Selenocysteinyl-tRNA(Sec)  (cytosol)
   Genes: selA [KPN_03939]

17. Threonyl-tRNA synthetase (THRTRS), EC 6.1.1.3
   ATP C10H12N5O13P3 + L-Threonine + TRNA(Thr) → AMP C10H12N5O7P + Diphosphate + L-Threonyl-tRNA(Thr)  (cytosol)
   Genes: thrS [KPN_02180]

18. Tryptophanyl-tRNA synthetase (TRPTRS), EC 6.1.1.2
   ATP C10H12N5O13P3 + TRNA(Trp) + L-Tryptophan → AMP C10H12N5O7P + Diphosphate + L-Tryptophanyl-tRNA(Trp)  (cytosol)
   Genes: trpS [KPN_03755]

19. Tyrosyl-tRNA synthetase (TYRTRS), EC 6.1.1.1
   ATP C10H12N5O13P3 + TRNA(Tyr) + L-Tyrosine → AMP C10H12N5O7P + Diphosphate + L-Tyrosyl-tRNA(Tyr)  (cytosol)
   Genes: tyrS [KPN_01975]

20. Valyl-tRNA synthetase (VALTRS), EC 6.1.1.9
   ATP C10H12N5O13P3 + TRNA(Val) + L-Valine → AMP C10H12N5O7P + Diphosphate + L-Valyl-tRNA(Val)  (cytosol)
   Genes: valS [KPN_04663]